Cardiolipin Biosynthesis CL(i-13:0/i-18:0/a-15:0/a-15:0)[rac] (SMP0462922)

Organism: Homo sapiens
Category: Metabolite Pathway / Metabolic

Description:
Cardiolipin (CL) is an important component of the inner mitochondrial membrane where it constitutes about 20% of the total lipid composition. It is essential for the optimal function of numerous enzymes that are involved in mitochondrial energy metabolism (Wikipedia). Cardiolipin biosynthesis occurs mainly in the mitochondria, but there also exists an alternative synthesis route for CDP-diacylglycerol that takes place in the endoplasmic reticulum. This second route may supplement this pathway. All membrane-localized enzymes are coloured dark green in the image. First, dihydroxyacetone phosphate (or glycerone phosphate) from glycolysis is used by the cytosolic enzyme glycerol-3-phosphate dehydrogenase [NAD(+)] to synthesize sn-glycerol 3-phosphate. Second, the mitochondrial outer membrane enzyme glycerol-3-phosphate acyltransferase esterifies an acyl-group to the sn-1 position of sn-glycerol 3-phosphate to form 1-acyl-sn-glycerol 3-phosphate (lysophosphatidic acid or LPA). Third, the enzyme 1-acyl-sn-glycerol-3-phosphate acyltransferase converts LPA into phosphatidic acid (PA or 1,2-diacyl-sn-glycerol 3-phosphate) by esterifying an acyl-group to the sn-2 position of the glycerol backbone. PA is then transferred to the inner mitochondrial membrane to continue cardiolipin synthesis. Fourth, magnesium-dependent phosphatidate cytidylyltransferase catalyzes the conversion of PA into CDP-diacylglycerol. Fifth, CDP-diacylglycerol--glycerol-3-phosphate 3-phosphatidyltransferase synthesizes phosphatidylglycerophosphate (PGP). Sixth, phosphatidylglycerophosphatase and protein-tyrosine phosphatase dephosphorylates PGP to form phosphatidylglycerol (PG). Last, cardiolipin synthase catalyzes the synthesis of cardiolipin by transferring a phosphatidyl group from a second CDP-diacylglycerol to PG. It requires a divalent metal cation cofactor.

References:
PMID 24549054, PMID 7772607, PMID 14702039, PMID 17974005, PMID 15164054, PMID 10997877